A KEGG organism pathway
Organism: Shewanella psychrophila (Prokaryotes > Bacteria > other Gammaproteobacteria > Shewanella)
Derived from the reference map by orthology, which does not show that the pathway is active here.

[Reaction sequence 1]
1. beta-D-Glucose 6-phosphate => D-Glucono-1,5-lactone 6-phosphate. beta-D-Glucose 6-phosphate + NADP+ <=> D-Glucono-1,5-lactone 6-phosphate + NADPH + H+ (R02736, EC 1.1.1.363, 1.1.1.49). Catalysed by glucose-6-phosphate 1-dehydrogenase: Sps_01122. Alternatively: beta-D-Glucose 6-phosphate + NAD+ <=> D-Glucono-1,5-lactone 6-phosphate + NADH + H+ (R10907, EC 1.1.1.363). Catalysed by glucose-6-phosphate 1-dehydrogenase: Sps_01122.
2. D-Glucono-1,5-lactone 6-phosphate => 6-Phospho-D-gluconate. D-Glucono-1,5-lactone 6-phosphate + H2O <=> 6-Phospho-D-gluconate (R02035, EC 3.1.1.31). Catalysed by 6-phosphogluconolactonase: Sps_01121.
3. 6-Phospho-D-gluconate => D-Ribulose 5-phosphate. 6-Phospho-D-gluconate + NADP+ <=> D-Ribulose 5-phosphate + CO2 + NADPH + H+ (R01528, EC 1.1.1.44). Catalysed by 6-phosphogluconate dehydrogenase: Sps_02076. Alternatively: 6-Phospho-D-gluconate + NAD+ <=> D-Ribulose 5-phosphate + CO2 + NADH + H+ (R10221, EC 1.1.1.343). Catalysed by 6-phosphogluconate dehydrogenase: Sps_02076.
4. D-Ribulose 5-phosphate <=> D-Xylulose 5-phosphate (R01529, EC 5.1.3.1). Catalysed by ribulose-phosphate 3-epimerase: Sps_05406.
5. From the product of step 3: D-Ribulose 5-phosphate <=> D-Ribose 5-phosphate. D-Ribose 5-phosphate <=> D-Ribulose 5-phosphate (R01056, EC 5.3.1.6). Catalysed by ribose 5-phosphate isomerase A: Sps_02620.
6. D-Ribose 5-phosphate + D-Xylulose 5-phosphate <=> Sedoheptulose 7-phosphate + D-Glyceraldehyde 3-phosphate. Sedoheptulose 7-phosphate + D-Glyceraldehyde 3-phosphate <=> D-Ribose 5-phosphate + D-Xylulose 5-phosphate (R01641, EC 2.2.1.1). Catalysed by transketolase: Sps_02641.
7. Sedoheptulose 7-phosphate + D-Glyceraldehyde 3-phosphate <=> D-Erythrose 4-phosphate + D-Fructose 6-phosphate (R08575, EC 2.2.1.2). Catalysed by transaldolase: Sps_02397.
8. D-Erythrose 4-phosphate + D-Xylulose 5-phosphate <=> D-Fructose 6-phosphate + D-Glyceraldehyde 3-phosphate. D-Fructose 6-phosphate + D-Glyceraldehyde 3-phosphate <=> D-Erythrose 4-phosphate + D-Xylulose 5-phosphate (R01067, EC 2.2.1.1). Catalysed by transketolase: Sps_02641.
9. D-Fructose 6-phosphate <=> alpha-D-Glucose 6-phosphate. alpha-D-Glucose 6-phosphate <=> D-Fructose 6-phosphate (R13199, EC 5.3.1.9). Catalysed by glucose-6-phosphate isomerase: Sps_02398.
10. alpha-D-Glucose 6-phosphate <=> beta-D-Glucose 6-phosphate (R02739, EC 5.3.1.9). Catalysed by glucose-6-phosphate isomerase: Sps_02398.

[Reaction sequence 2]
1. Acetyl-CoA + Oxaloacetate <=> Citrate. Citrate + CoA <=> Acetyl-CoA + H2O + Oxaloacetate (R00351, EC 2.3.3.1, 2.3.3.5). Catalysed by citrate synthase: Sps_01633; 2-methylcitrate synthase: Sps_02028.
2. Citrate => Isocitrate. Citrate <=> cis-Aconitate + H2O (R01325, EC 4.2.1.3). Catalysed by aconitate hydratase 2 / 2-methylisocitrate dehydratase: Sps_05371. Then: Isocitrate <=> cis-Aconitate + H2O (R01900, EC 4.2.1.3). Catalysed by aconitate hydratase 2 / 2-methylisocitrate dehydratase: Sps_05371. Alternatively: Citrate <=> Isocitrate (R01324, EC 4.2.1.3). Catalysed by aconitate hydratase 2 / 2-methylisocitrate dehydratase: Sps_05371.
3. Isocitrate => 2-Oxoglutarate. Isocitrate + NADP+ <=> Oxalosuccinate + NADPH + H+ (R01899, EC 1.1.1.42). Catalysed by isocitrate dehydrogenase: Sps_00563. Then: Oxalosuccinate <=> 2-Oxoglutarate + CO2 (R00268, EC 1.1.1.42). Catalysed by isocitrate dehydrogenase: Sps_00563. Alternatively: Isocitrate + NADP+ <=> 2-Oxoglutarate + CO2 + NADPH + H+ (R00267, EC 1.1.1.42). Catalysed by isocitrate dehydrogenase: Sps_00563. Alternatively: Isocitrate + NAD+ <=> 2-Oxoglutarate + CO2 + NADH + H+ (R00709, EC 1.1.1.41). Catalysed by isocitrate dehydrogenase (NAD+): Sps_02235.
4. 2-Oxoglutarate + Enzyme N6-(lipoyl)lysine => [Dihydrolipoyllysine-residue succinyltransferase] S-succinyldihydrolipoyllysine. 2-Oxoglutarate + Thiamin diphosphate <=> 3-Carboxy-1-hydroxypropyl-ThPP + CO2 (R00621, EC 1.2.4.2). Catalysed by 2-oxoglutarate dehydrogenase E1 component: Sps_01628. Then: 3-Carboxy-1-hydroxypropyl-ThPP + Enzyme N6-(lipoyl)lysine <=> [Dihydrolipoyllysine-residue succinyltransferase] S-succinyldihydrolipoyllysine + Thiamin diphosphate (R03316, EC 1.2.4.2). Catalysed by 2-oxoglutarate dehydrogenase E1 component: Sps_01628. Alternatively: 2-Oxoglutarate + Enzyme N6-(lipoyl)lysine <=> [Dihydrolipoyllysine-residue succinyltransferase] S-succinyldihydrolipoyllysine + CO2 (R01700, EC 1.2.4.2). Catalysed by 2-oxoglutarate dehydrogenase E1 component: Sps_01628.
5. [Dihydrolipoyllysine-residue succinyltransferase] S-succinyldihydrolipoyllysine => Succinyl-CoA + Enzyme N6-(dihydrolipoyl)lysine. Succinyl-CoA + Enzyme N6-(dihydrolipoyl)lysine <=> CoA + [Dihydrolipoyllysine-residue succinyltransferase] S-succinyldihydrolipoyllysine (R02570, EC 2.3.1.61). Catalysed by 2-oxoglutarate dehydrogenase E2 component (dihydrolipoamide succinyltransferase): Sps_01627.
6. Enzyme N6-(dihydrolipoyl)lysine => Enzyme N6-(lipoyl)lysine. Enzyme N6-(dihydrolipoyl)lysine + NAD+ <=> Enzyme N6-(lipoyl)lysine + NADH + H+ (R07618, EC 1.8.1.4). Catalysed by dihydrolipoyl dehydrogenase: Sps_05377.
7. Succinyl-CoA <=> Succinate. ATP + Succinate + CoA <=> ADP + Orthophosphate + Succinyl-CoA (R00405, EC 6.2.1.5). Catalysed by succinyl-CoA synthetase alpha subunit: Sps_01625; succinyl-CoA synthetase beta subunit: Sps_01626.
8. Succinate <=> Fumarate. Quinone + Succinate <=> Hydroquinone + Fumarate (R02164, EC 1.3.5.1). Catalysed by succinate dehydrogenase flavoprotein subunit: Sps_01630; succinate dehydrogenase iron-sulfur subunit: Sps_01629; succinate dehydrogenase cytochrome b subunit: Sps_01632; succinate dehydrogenase membrane anchor subunit: Sps_01631.
9. Fumarate <=> (S)-Malate. (S)-Malate <=> Fumarate + H2O (R01082, EC 4.2.1.2). Catalysed by fumarate hydratase, class I: Sps_00759; fumarate hydratase, class II: Sps_05224.
10. (S)-Malate <=> Oxaloacetate. (S)-Malate + NAD+ <=> Oxaloacetate + NADH + H+ (R00342, EC 1.1.1.37). Catalysed by malate dehydrogenase: Sps_02697.

[Reaction sequence 3]
1. Glycerone phosphate <=> D-Glyceraldehyde 3-phosphate. D-Glyceraldehyde 3-phosphate <=> Glycerone phosphate (R01015, EC 5.3.1.1). Catalysed by triosephosphate isomerase (TIM): Sps_04253.
2. D-Glyceraldehyde 3-phosphate <=> 3-Phospho-D-glyceroyl phosphate. D-Glyceraldehyde 3-phosphate + Orthophosphate + NAD+ <=> 3-Phospho-D-glyceroyl phosphate + NADH + H+ (R01061, EC 1.2.1.12). Catalysed by glyceraldehyde 3-phosphate dehydrogenase (phosphorylating): Sps_00903, Sps_00905.
3. 3-Phospho-D-glyceroyl phosphate <=> 3-Phospho-D-glycerate. ATP + 3-Phospho-D-glycerate <=> ADP + 3-Phospho-D-glyceroyl phosphate (R01512, EC 2.7.2.3). Catalysed by phosphoglycerate kinase: Sps_02639.
4. 3-Phospho-D-glycerate <=> 2-Phospho-D-glycerate. 2-Phospho-D-glycerate <=> 3-Phospho-D-glycerate (R01518, EC 5.4.2.12). Catalysed by 2,3-bisphosphoglycerate-independent phosphoglycerate mutase: Sps_05625.
5. 2-Phospho-D-glycerate <=> Phosphoenolpyruvate. 2-Phospho-D-glycerate <=> Phosphoenolpyruvate + H2O (R00658, EC 4.2.1.11). Catalysed by enolase 1/2/3: Sps_04107.
6. Phosphoenolpyruvate => Pyruvate. ATP + Pyruvate <=> ADP + Phosphoenolpyruvate (R00200, EC 2.7.1.40). Catalysed by pyruvate kinase: Sps_01124.

[Reaction sequence 4]
1. Oxaloacetate + Propanoyl-CoA <=> 2-Methylcitrate. 2-Methylcitrate + CoA <=> Propanoyl-CoA + Oxaloacetate + H2O (R00931, EC 2.3.3.5). Catalysed by 2-methylcitrate synthase: Sps_02028.
2. 2-Methylcitrate => 2-Methyl-trans-aconitate. 2-Methylcitrate <=> 2-Methyl-trans-aconitate + H2O (R11263, EC 4.2.1.117). Catalysed by 2-methylcitrate dehydratase (2-methyl-trans-aconitate forming): Sps_02027.
3. 2-Methyl-trans-aconitate <=> (Z)-But-2-ene-1,2,3-tricarboxylate (R11264, EC 5.3.3.-). Catalysed by 2-methylaconitate isomerase: Sps_02026.
4. (Z)-But-2-ene-1,2,3-tricarboxylate <=> (2S,3R)-3-Hydroxybutane-1,2,3-tricarboxylate. (2S,3R)-3-Hydroxybutane-1,2,3-tricarboxylate <=> (Z)-But-2-ene-1,2,3-tricarboxylate + H2O (R04425, EC 4.2.1.99). Catalysed by aconitate hydratase 2 / 2-methylisocitrate dehydratase: Sps_05371.
5. (2S,3R)-3-Hydroxybutane-1,2,3-tricarboxylate <=> Succinate. (2S,3R)-3-Hydroxybutane-1,2,3-tricarboxylate <=> Pyruvate + Succinate (R00409, EC 4.1.3.30). Catalysed by isocitrate/methylisocitrate lyase: Sps_00765; methylisocitrate lyase: Sps_02029.
6. Succinate <=> Fumarate. Reaction R02164 (Sps_01630, Sps_01629, Sps_01632, Sps_01631), as in step 8 of reaction sequence 2.
7. Fumarate <=> (S)-Malate. Reaction R01082 (Sps_00759, Sps_05224), as in step 9 of reaction sequence 2.
8. (S)-Malate <=> Oxaloacetate. Reaction R00342 (Sps_02697), as in step 10 of reaction sequence 2.

[Reaction sequence 5]
1. Acetyl-CoA + Oxaloacetate <=> Citrate. Reaction R00351 (Sps_01633, Sps_02028), as in step 1 of reaction sequence 2.
2. Citrate => cis-Aconitate. Reaction R01325 (Sps_05371), as in step 2 of reaction sequence 2.
3. cis-Aconitate => Isocitrate. Reaction R01900 (Sps_05371), as in step 2 of reaction sequence 2.
4. Isocitrate => Glyoxylate. Isocitrate <=> Succinate + Glyoxylate (R00479, EC 4.1.3.1). Catalysed by isocitrate/methylisocitrate lyase: Sps_00765.
5. Acetyl-CoA + Glyoxylate <=> (S)-Malate. (S)-Malate + CoA <=> Acetyl-CoA + H2O + Glyoxylate (R00472, EC 2.3.3.9). Catalysed by malate synthase: Sps_00767, Sps_03850, Sps_03945.
6. (S)-Malate <=> Oxaloacetate. Reaction R00342 (Sps_02697), as in step 10 of reaction sequence 2.

[Reaction sequence 6]
1. beta-D-Glucose 6-phosphate => D-Glucono-1,5-lactone 6-phosphate. Reaction R02736 (Sps_01122), as in step 1 of reaction sequence 1.
2. D-Glucono-1,5-lactone 6-phosphate => 6-Phospho-D-gluconate. Reaction R02035 (Sps_01121), as in step 2 of reaction sequence 1.
3. 6-Phospho-D-gluconate => 2-Dehydro-3-deoxy-6-phospho-D-gluconate. 6-Phospho-D-gluconate <=> 2-Dehydro-3-deoxy-6-phospho-D-gluconate + H2O (R02036, EC 4.2.1.12). Catalysed by phosphogluconate dehydratase: Sps_01120.
4. 2-Dehydro-3-deoxy-6-phospho-D-gluconate <=> D-Glyceraldehyde 3-phosphate + Pyruvate (R05605, EC 4.1.2.14). Catalysed by 2-dehydro-3-deoxyphosphogluconate aldolase / (4S)-4-hydroxy-2-oxoglutarate aldolase: Sps_01119.

[Reaction sequence 7]
1. Glycine + Lipoylprotein <=> [Protein]-S8-aminomethyldihydrolipoyllysine + CO2 (R03425, EC 1.4.4.2). Catalysed by glycine cleavage system P protein (glycine dehydrogenase): Sps_00697, Sps_04848.
2. [Protein]-S8-aminomethyldihydrolipoyllysine + Tetrahydrofolate <=> Dihydrolipoylprotein + 5,10-Methylenetetrahydrofolate + Ammonia (R04125, EC 2.1.2.10). Catalysed by glycine cleavage system T protein (aminomethyltransferase): Sps_00691, Sps_04850.
3. Dihydrolipoylprotein => Lipoylprotein. Dihydrolipoylprotein + NAD+ <=> Lipoylprotein + NADH + H+ (R03815, EC 1.8.1.4). Catalysed by dihydrolipoyl dehydrogenase: Sps_05377.
4. From the substrate of step 2: Glycine + Tetrahydrofolate => Ammonia + 5,10-Methylenetetrahydrofolate. Glycine + Tetrahydrofolate + NAD+ <=> 5,10-Methylenetetrahydrofolate + Ammonia + CO2 + NADH + H+ (R01221, EC 1.4.1.27). Catalysed by glycine cleavage system P protein (glycine dehydrogenase): Sps_00697, Sps_04848; dihydrolipoyl dehydrogenase: Sps_05377; glycine cleavage system T protein (aminomethyltransferase): Sps_00691, Sps_04850; glycine cleavage system H protein: Sps_00696, Sps_04849.

[Reaction sequence 8]
1. 3-Phospho-D-glycerate => 3-Phosphonooxypyruvate. 3-Phospho-D-glycerate + NAD+ <=> 3-Phosphonooxypyruvate + NADH + H+ (R01513, EC 1.1.1.95). Catalysed by D-3-phosphoglycerate dehydrogenase / 2-oxoglutarate reductase: Sps_02853.
2. 3-Phosphonooxypyruvate => O-Phospho-L-serine. O-Phospho-L-serine + 2-Oxoglutarate <=> 3-Phosphonooxypyruvate + L-Glutamate (R04173, EC 2.6.1.52). Catalysed by phosphoserine aminotransferase: Sps_00813.
3. O-Phospho-L-serine => L-Serine. O-Phospho-L-serine + H2O <=> L-Serine + Orthophosphate (R00582, EC 3.1.3.3). Catalysed by phosphoserine phosphatase: Sps_04230.

[Reaction sequence 9]
1. L-Serine => O-Acetyl-L-serine. L-Serine + Acetyl-CoA <=> O-Acetyl-L-serine + CoA (R00586, EC 2.3.1.30). Catalysed by serine O-acetyltransferase: Sps_03132, Sps_03594.
2. O-Acetyl-L-serine + Hydrogen sulfide => L-Cysteine. O-Acetyl-L-serine + Hydrogen sulfide <=> L-Cysteine + Acetate (R00897, EC 2.5.1.47). Catalysed by cysteine synthase: Sps_01137, Sps_03543.

[Reaction sequence 10]
1. Acetyl-CoA <=> Acetyl phosphate. Acetyl-CoA + Orthophosphate <=> CoA + Acetyl phosphate (R00230, EC 2.3.1.8). Catalysed by phosphate acetyltransferase: Sps_03568.
2. Acetyl phosphate <=> Acetate. ATP + Acetate <=> ADP + Acetyl phosphate (R00315, EC 2.7.2.1). Catalysed by acetate kinase: Sps_03567.

[Reaction sequence 11 (genes listed for only part of it)]
1. CO2 + D-Ribulose 1,5-bisphosphate => 3-Phospho-D-glycerate. Reaction R00024. No gene is listed for this step.
2. 3-Phospho-D-glycerate <=> 3-Phospho-D-glyceroyl phosphate. Reaction R01512 (Sps_02639), as in step 3 of reaction sequence 3.
3. 3-Phospho-D-glyceroyl phosphate <=> D-Glyceraldehyde 3-phosphate. Reaction R01061 (Sps_00903, Sps_00905), as in step 2 of reaction sequence 3.
4. D-Glyceraldehyde 3-phosphate <=> Glycerone phosphate. Reaction R01015 (Sps_04253), as in step 1 of reaction sequence 3.
5. D-Glyceraldehyde 3-phosphate + Glycerone phosphate <=> D-Fructose 1,6-bisphosphate. D-Fructose 1,6-bisphosphate <=> Glycerone phosphate + D-Glyceraldehyde 3-phosphate (R01068, EC 4.1.2.13). Catalysed by fructose-bisphosphate aldolase, class II: Sps_02638.
6. D-Fructose 1,6-bisphosphate => D-Fructose 6-phosphate. D-Fructose 1,6-bisphosphate + H2O <=> D-Fructose 6-phosphate + Orthophosphate (R00762, EC 3.1.3.11). Catalysed by fructose-1,6-bisphosphatase I: Sps_04948.
7. D-Fructose 6-phosphate + D-Glyceraldehyde 3-phosphate <=> D-Erythrose 4-phosphate + D-Xylulose 5-phosphate. Reaction R01067 (Sps_02641), as in step 8 of reaction sequence 1.
8. D-Erythrose 4-phosphate + Glycerone phosphate => Sedoheptulose 1,7-bisphosphate. Sedoheptulose 1,7-bisphosphate <=> Glycerone phosphate + D-Erythrose 4-phosphate (R01829, EC 4.1.2.13). Catalysed by fructose-bisphosphate aldolase, class II: Sps_02638.
9. From the product of step 7: D-Erythrose 4-phosphate + D-Fructose 6-phosphate <=> Sedoheptulose 7-phosphate + D-Glyceraldehyde 3-phosphate. Reaction R08575 (Sps_02397), as in step 7 of reaction sequence 1.
10. From the product of step 8: Sedoheptulose 1,7-bisphosphate => Sedoheptulose 7-phosphate. Reaction R01845. No gene is listed for this step.
11. Sedoheptulose 7-phosphate + D-Glyceraldehyde 3-phosphate <=> D-Ribose 5-phosphate + D-Xylulose 5-phosphate. Reaction R01641 (Sps_02641), as in step 6 of reaction sequence 1.
12. D-Ribose 5-phosphate <=> D-Ribulose 5-phosphate. Reaction R01056 (Sps_02620), as in step 5 of reaction sequence 1.
13. From the product of step 11: D-Xylulose 5-phosphate <=> D-Ribulose 5-phosphate. Reaction R01529 (Sps_05406), as in step 4 of reaction sequence 1.
14. D-Ribulose 5-phosphate => D-Ribulose 1,5-bisphosphate. ATP + D-Ribulose 5-phosphate <=> ADP + D-Ribulose 1,5-bisphosphate (R01523, EC 2.7.1.19). Catalysed by phosphoribulokinase: Sps_05059.

[Reaction sequence 12 (genes listed for only part of it)]
1. D-Ribulose 1,5-bisphosphate => 2-Phosphoglycolate + 3-Phospho-D-glycerate. Reaction R03140. No gene is listed for this step.
2. 2-Phosphoglycolate => Glycolate. Reaction R01334. No gene is listed for this step.
3. Glycolate + Oxygen => Glyoxylate + Hydrogen peroxide. Reaction R00475. No gene is listed for this step.
4. Hydrogen peroxide => Oxygen. 2 Hydrogen peroxide <=> Oxygen + 2 H2O (R00009, EC 1.11.1.6). Catalysed by catalase: Sps_00326, Sps_01734, Sps_02847.
5. From the product of step 3: Glyoxylate + L-Glutamate => 2-Oxoglutarate + Glycine. Glycine + 2-Oxoglutarate <=> Glyoxylate + L-Glutamate (R00372, EC 2.6.1.44). Catalysed by alanine-glyoxylate transaminase / serine-glyoxylate transaminase / serine-pyruvate transaminase: Sps_01093, Sps_03122.
- Alternative to step 5: Glyoxylate => Glycine. L-Alanine + Glyoxylate <=> Pyruvate + Glycine (R00369, EC 2.6.1.44). Catalysed by alanine-glyoxylate transaminase / serine-glyoxylate transaminase / serine-pyruvate transaminase: Sps_01093, Sps_03122.
6. Glycine => L-Serine. 5,10-Methylenetetrahydrofolate + Glycine + H2O <=> Tetrahydrofolate + L-Serine (R00945, EC 2.1.2.1). Catalysed by glycine hydroxymethyltransferase: Sps_00695, Sps_00701, Sps_04127.
7. L-Serine + Glyoxylate <=> Hydroxypyruvate + Glycine (R00588, EC 2.6.1.45). Catalysed by alanine-glyoxylate transaminase / serine-glyoxylate transaminase / serine-pyruvate transaminase: Sps_01093, Sps_03122.
8. Hydroxypyruvate => D-Glycerate. D-Glycerate + NAD+ <=> Hydroxypyruvate + NADH + H+ (R01388, EC 1.1.1.29). Catalysed by glycerate dehydrogenase: Sps_04636.
9. D-Glycerate => 3-Phospho-D-glycerate. Reaction R01514. No gene is listed for this step.
10. From the product of step 7: Glycine => Ammonia. Reaction R01221 (Sps_00697, Sps_04848, Sps_05377, Sps_00691, Sps_04850, Sps_00696, Sps_04849), as in step 4 of reaction sequence 7.

[Reaction sequence 13 (genes listed for only part of it)]
1. Phosphoenolpyruvate => Oxaloacetate. Orthophosphate + Oxaloacetate <=> H2O + Phosphoenolpyruvate + CO2 (R00345, EC 4.1.1.31). Catalysed by phosphoenolpyruvate carboxylase: Sps_05424.
2. Oxaloacetate <=> L-Aspartate. Reaction R00355. No gene is listed for this step.
3. L-Aspartate <=> Oxaloacetate. Reaction R00355. No gene is listed for this step.
4. Oxaloacetate => Phosphoenolpyruvate. ATP + Oxaloacetate <=> ADP + Phosphoenolpyruvate + CO2 (R00341, EC 4.1.1.49). Catalysed by phosphoenolpyruvate carboxykinase (ATP): Sps_05460.

[Further reactions]
- Acetyl-CoA => Malonyl-CoA. ATP + Acetyl-CoA + HCO3- <=> ADP + Orthophosphate + Malonyl-CoA (R00742, EC 6.4.1.2). Catalysed by acetyl-CoA carboxylase, biotin carboxylase subunit: Sps_03033; acetyl-CoA carboxylase biotin carboxyl carrier protein: Sps_03032.
- 3-Hydroxypropionyl-CoA => Propenoyl-CoA. 3-Hydroxypropionyl-CoA <=> Propenoyl-CoA + H2O (R03045, EC 4.2.1.17). Catalysed by 3-hydroxyacyl-CoA dehydrogenase / enoyl-CoA hydratase / 3-hydroxybutyryl-CoA epimerase: Sps_01792; 3-hydroxyacyl-CoA dehydrogenase / enoyl-CoA hydratase / 3-hydroxybutyryl-CoA epimerase / enoyl-CoA isomerase: Sps_00056.
- Crotonoyl-CoA <=> (S)-3-Hydroxybutanoyl-CoA. (S)-3-Hydroxybutanoyl-CoA <=> Crotonoyl-CoA + H2O (R03026, EC 4.2.1.17). Catalysed by 3-hydroxyacyl-CoA dehydrogenase / enoyl-CoA hydratase / 3-hydroxybutyryl-CoA epimerase: Sps_01792; 3-hydroxyacyl-CoA dehydrogenase / enoyl-CoA hydratase / 3-hydroxybutyryl-CoA epimerase / enoyl-CoA isomerase: Sps_00056.
- (S)-3-Hydroxybutanoyl-CoA <=> Acetoacetyl-CoA. (S)-3-Hydroxybutanoyl-CoA + NAD+ <=> Acetoacetyl-CoA + NADH + H+ (R01975, EC 1.1.1.35). Catalysed by 3-hydroxyacyl-CoA dehydrogenase / enoyl-CoA hydratase / 3-hydroxybutyryl-CoA epimerase: Sps_01792; 3-hydroxyacyl-CoA dehydrogenase / enoyl-CoA hydratase / 3-hydroxybutyryl-CoA epimerase / enoyl-CoA isomerase: Sps_00056.
- Acetoacetyl-CoA <=> Acetyl-CoA. 2 Acetyl-CoA <=> CoA + Acetoacetyl-CoA (R00238, EC 2.3.1.9). Catalysed by acetyl-CoA C-acetyltransferase: Sps_02046.
- Pyruvate => Phosphoenolpyruvate. ATP + Pyruvate + H2O <=> AMP + Phosphoenolpyruvate + Orthophosphate (R00199, EC 2.7.9.2). Catalysed by pyruvate, water dikinase: Sps_00534.
- Acetoacetyl-CoA <=> (R)-3-Hydroxybutanoyl-CoA. (R)-3-Hydroxybutanoyl-CoA + NADP+ <=> Acetoacetyl-CoA + NADPH + H+ (R01977, EC 1.1.1.36). Catalysed by acetoacetyl-CoA reductase: Sps_03047.
- (S)-Malate <=> Pyruvate. (S)-Malate + NAD+ <=> Pyruvate + CO2 + NADH + H+ (R00214, EC 1.1.1.38). Catalysed by malate dehydrogenase (oxaloacetate-decarboxylating): Sps_04426.
- Acetate => Acetyl-CoA. ATP + Acetate + CoA <=> AMP + Diphosphate + Acetyl-CoA (R00235, EC 6.2.1.1). Catalysed by acetyl-CoA synthetase: Sps_00523.
- Formate + Tetrahydrofolate => 10-Formyltetrahydrofolate. Tetrahydrofolate + Formate + ATP <=> ADP + Orthophosphate + 10-Formyltetrahydrofolate (R00943, EC 6.3.4.3). Catalysed by formate--tetrahydrofolate ligase: Sps_05297.
- 10-Formyltetrahydrofolate => 5,10-Methenyltetrahydrofolate. 5,10-Methenyltetrahydrofolate + H2O <=> 10-Formyltetrahydrofolate + H+ (R01655, EC 3.5.4.9). Catalysed by methylenetetrahydrofolate dehydrogenase (NADP+) / methenyltetrahydrofolate cyclohydrolase: Sps_01887.
- 5,10-Methenyltetrahydrofolate => 5,10-Methylenetetrahydrofolate. 5,10-Methylenetetrahydrofolate + NADP+ <=> 5,10-Methenyltetrahydrofolate + NADPH (R01220, EC 1.5.1.5). Catalysed by methylenetetrahydrofolate dehydrogenase (NADP+) / methenyltetrahydrofolate cyclohydrolase: Sps_01887.
- 5,10-Methylenetetrahydrofolate => 5-Methyltetrahydrofolate. 5-Methyltetrahydrofolate + NAD+ <=> 5,10-Methylenetetrahydrofolate + NADH + H+ (R07168, EC 1.5.1.54). Catalysed by methylenetetrahydrofolate reductase (NADH): Sps_02954.
- 3-Oxopropanoate => Acetyl-CoA. 3-Oxopropanoate + CoA + NAD+ <=> Acetyl-CoA + CO2 + NADH + H+ (R00705, EC 1.2.1.18, 1.2.1.27). Catalysed by malonate-semialdehyde dehydrogenase (acetylating) / methylmalonate-semialdehyde dehydrogenase: Sps_02045, Sps_02566.
- 3-Oxopropanoate => Acetyl-CoA. 3-Oxopropanoate + CoA + NADP+ <=> Acetyl-CoA + CO2 + NADPH + H+ (R00706, EC 1.2.1.18). Catalysed by malonate-semialdehyde dehydrogenase (acetylating) / methylmalonate-semialdehyde dehydrogenase: Sps_02045, Sps_02566.
- (S)-Malate <=> Pyruvate + CO2. (S)-Malate + NADP+ <=> Pyruvate + CO2 + NADPH + H+ (R00216, EC 1.1.1.40). Catalysed by malate dehydrogenase (oxaloacetate-decarboxylating)(NADP+): Sps_01091, Sps_05361.
- D-Ribose 5-phosphate <=> 5-Phospho-alpha-D-ribose 1-diphosphate. ATP + D-Ribose 5-phosphate <=> AMP + 5-Phospho-alpha-D-ribose 1-diphosphate (R01049, EC 2.7.6.1). Catalysed by ribose-phosphate pyrophosphokinase: Sps_04346.
- Pyruvate => Acetyl-CoA. Pyruvate + CoA + NAD+ <=> Acetyl-CoA + CO2 + NADH + H+ (R00209, EC 1.2.1.104). Catalysed by pyruvate dehydrogenase E1 component: Sps_05379; dihydrolipoyl dehydrogenase: Sps_05377; pyruvate dehydrogenase E2 component (dihydrolipoyllysine-residue acetyltransferase): Sps_05378.
- Crotonoyl-CoA => Butanoyl-CoA. Butanoyl-CoA + NAD+ <=> Crotonoyl-CoA + NADH + H+ (R01171, EC 1.3.1.44). Catalysed by enoyl-[acyl-carrier protein] reductase / trans-2-enoyl-CoA reductase (NAD+): Sps_01876.
- 2-Oxoglutarate => Succinyl-CoA. 2-Oxoglutarate + CoA + NAD+ <=> Succinyl-CoA + CO2 + NADH + H+ (R08549, EC 1.2.1.105). Catalysed by 2-oxoglutarate dehydrogenase E1 component: Sps_01628; dihydrolipoyl dehydrogenase: Sps_05377; 2-oxoglutarate dehydrogenase E2 component (dihydrolipoamide succinyltransferase): Sps_01627.
- alpha-D-Glucose 6-phosphate <=> beta-D-Fructose 6-phosphate (R02740, EC 5.3.1.9). Catalysed by glucose-6-phosphate isomerase: Sps_02398.
- L-Serine => Ammonia + Pyruvate. L-Serine <=> Pyruvate + Ammonia (R00220, EC 4.3.1.17, 4.3.1.19). Catalysed by L-serine dehydratase: Sps_00694, Sps_01657, Sps_02652; threonine dehydratase: Sps_03123.
- Formate => CO2. Formate + NAD+ <=> H+ + CO2 + NADH (R00519, EC 1.17.1.9). Catalysed by formate dehydrogenase major subunit: Sps_05515, Sps_05521; formate dehydrogenase iron-sulfur subunit: Sps_05514, Sps_05520; formate dehydrogenase subunit gamma: Sps_05513, Sps_05519.
- D-Gluconic acid => 6-Phospho-D-gluconate. ATP + D-Gluconic acid <=> ADP + 6-Phospho-D-gluconate (R01737, EC 2.7.1.12). Catalysed by gluconokinase: Sps_00484.
- Formaldehyde => Formate. S-Formylglutathione + H2O <=> Formate + Glutathione (R00527, EC 3.1.2.12). Catalysed by S-formylglutathione hydrolase: Sps_04286.
- Formaldehyde => Formate. S-(Hydroxymethyl)glutathione + NAD+ <=> S-Formylglutathione + NADH + H+ (R06983, EC 1.1.1.284). Catalysed by S-(hydroxymethyl)glutathione dehydrogenase / alcohol dehydrogenase: Sps_04287.

This pathway is Carbon metabolism - Shewanella psychrophila.
KEGG pathway spsw01200
Class: Pathway map

[Modules complete in this genome]
- Serine biosynthesis, glycerate-3P => serine (M00020)
- Cysteine biosynthesis, serine => cysteine (M00021)
- Citrate cycle, first carbon oxidation, oxaloacetate => 2-oxoglutarate (M00010)
- Citrate cycle, second carbon oxidation, 2-oxoglutarate => oxaloacetate (M00011)
- Glyoxylate cycle (M00012)
- Glycolysis, core module involving three-carbon compounds (M00002)
- Pentose phosphate pathway (Pentose phosphate cycle) (M00004)
- PRPP biosynthesis, ribose-5P => PRPP (M00005)
- Pentose phosphate pathway, oxidative phase, glucose-6P => ribulose-5P (M00006)
- Pentose phosphate pathway, non-oxidative phase, fructose-6P => ribose-5P (M00007)
- Entner-Doudoroff pathway, glucose-6P => glyceraldehyde-3P + pyruvate (M00008)
- Citrate cycle (TCA cycle, Krebs cycle) (M00009)
- Glycine cleavage system (M00621)
- Phosphate acetyltransferase-acetate kinase pathway, acetyl-CoA => acetate (M00579)
- CAM (Crassulacean acid metabolism), dark (M00168)
- Pyruvate oxidation, pyruvate => acetyl-CoA (M00307)
- Methylcitrate cycle (M00982)
